sulfur assimilation in Arabidopsis thaliana
Subsystem of Model Exported from COBRA Toolbox (emilpaulitz/PCM), a genome-scale metabolic model of Arabidopsis thaliana. It holds 3 reactions and 8 genes.

1. APS reductase (APSR_h), EC 1.8.4.9
   2 Glutathione + Adenosine 5-phosphosulfate → Adenosine 5-monophosphate + 2 H+, proton + Sulfite + Glutathione disulfide  (chloroplast)
   Genes: APR2 or APR1 or APR3

2. ATP sulfurylase (ATPSL_h), EC 2.7.7.4
   Adenosine 5-triphosphate + Sulfate + H+, proton → Diphosphate, Pyrophosphate + Adenosine 5-phosphosulfate  (chloroplast)
   Genes: APS2 or APS1 or APS3 or APS4

3. SO3 reductase (SO3R_h), EC 1.8.7.1
   7 H+, proton + Sulfite + 6 Reduced ferredoxin → 3 H2O, water + 6 Oxidized ferredoxin + Hydrosulfide  (chloroplast)
   Genes: SIR